De Novo Triacylglycerol Biosynthesis TG(22:0/i-22:0/17:0) (SMP0036775, PW037677)

Organism: Homo sapiens
Category: Metabolite Pathway / Metabolic

Reactions and transport:
1. NADH + Dihydroxyacetone phosphate + Hydrogen Ion => NAD + Glycerol 3-phosphate; catalyst: Glycerol-3-phosphate dehydrogenase [NAD(+)], cytoplasmic (GPD1)
2. Docosanoyl-CoA + Glycerol 3-phosphate => Coenzyme A + LPA(22:0/0:0); catalyst: Glycerol-3-phosphate acyltransferase 1, mitochondrial (GPAM)
3. Isodocosanoyl-CoA + LPA(22:0/0:0) => Coenzyme A + PA(22:0/i-22:0); catalyst: 1-acyl-sn-glycerol-3-phosphate acyltransferase alpha (AGPAT1)
4. Water + PA(22:0/i-22:0) => Phosphate + DG(22:0/i-22:0/0:0); catalyst: Phosphatidate phosphatase LPIN1 (LPIN1)
5. Heptadecanoyl-CoA + DG(22:0/i-22:0/0:0) => Coenzyme A + TG(22:0/i-22:0/17:0); catalyst: Diacylglycerol O-acyltransferase 1 (DGAT1)

Linked pathways:
Glycolysis via Dihydroxyacetone phosphate

Proteins:
Glycerol-3-phosphate acyltransferase 1, mitochondrial (GPAM, Q9HCL2); Glycerol-3-phosphate dehydrogenase [NAD(+)], cytoplasmic (GPD1, P21695); 1-acyl-sn-glycerol-3-phosphate acyltransferase alpha (AGPAT1, Q99943); Diacylglycerol O-acyltransferase 1 (DGAT1, O75907); Phosphatidate phosphatase LPIN1 (LPIN1, Q14693)

Metabolites:
Coenzyme A; DG(22:0/i-22:0/0:0); Dihydroxyacetone phosphate; Docosanoyl-CoA; Glycerol 3-phosphate; Heptadecanoyl-CoA; Hydrogen Ion; Isodocosanoyl-CoA; LPA(22:0/0:0); NAD; NADH; PA(22:0/i-22:0); Phosphate; TG(22:0/i-22:0/17:0); Water

Summary:
A triglyceride (TG, triacylglycerol, TAG, or triacylglyceride) is an ester derived from glycerol and three fatty acids. Triglycerides are the main constituents of body fat in humans and other animals, as well as vegetable fat. They are also present in the blood to enable the bidirectional transference of adipose fat and blood glucose from the liver, and are a major component of human skin oils. (Wikipedia) De novo biosynthesis of triglycerides is also known as the phosphatidic acid pathway, and it is mainly associated with the liver and adipose tissue. All membrane-localized enzymes are coloured dark green in the image. First, dihydroxyacetone phosphate (or glycerone phosphate) from glycolysis is used by the cytosolic enzyme glycerol-3-phosphate dehydrogenase [NAD(+)] to synthesize sn-glycerol 3-phosphate. Second, the mitochondrial outer membrane enzyme glycerol-3-phosphate acyltransferase esterifies an acyl-group to the sn-1 position of sn-glycerol 3-phosphate to form 1-acyl-sn-glycerol 3-phosphate (lysophosphatidic acid or LPA). The next three steps are localized to the endoplasmic reticulum membrane. The enzyme 1-acyl-sn-glycerol-3-phosphate acyltransferase converts LPA into phosphatidic acid (1,2-diacyl-sn-glycerol 3-phosphate) by esterifying an acyl-group to the sn-2 position of the glycerol backbone. Next, magnesium-dependent phosphatidate phosphatase catalyzes the conversion of phosphatidic acid into diacylglycerol. Last, the enzyme diacylglycerol O-acyltransferase synthesizes triacylglycerol from diacylglycerol and a fatty acyl-CoA.

References:
PMID 18238778, PMID 21873652, PMID 16214399, PMID 8944226, PMID 24549054, PMID 7772607, PMID 14702039, PMID 17974005